AGORA 1.03 Clostridium difficile R20291: Thiamine metabolism
Organism: Clostridium difficile R20291
11 reactions and 13 genes.

1. 4-amino-5-hydroxymethyl-2-methylpyrimidine synthetase (AHMMPS)
   5-amino-1-(5-phospho-D-ribosyl)imidazole + H2O -> 4-Amino-5-hydroxymethyl-2-methylpyrimidine + glycolaldehyde + 0.5 O2 + phosphate  (cytosol)
   Genes: 645463.20.peg.62

2. hydroxymethylpyrimidine kinase (ATP) (HMPK1), EC 2.7.1.49
   4-Amino-5-hydroxymethyl-2-methylpyrimidine + ATP -> 4-Amino-2-methyl-5-phosphomethylpyrimidine + ADP + H+  (cytosol)

3. phosphomethylpyrimidine kinase (PMPK), EC 2.7.4.7
   4-Amino-2-methyl-5-phosphomethylpyrimidine + ATP -> 2-Methyl-4-amino-5-hydroxymethylpyrimidine diphosphate + ADP  (cytosol)

4. thiamine-phosphate diphosphorylase (TMPPP), EC 2.5.1.3
   2-Methyl-4-amino-5-hydroxymethylpyrimidine diphosphate + 4-Methyl-5-(2-phosphoethyl)-thiazole + H+ -> Diphosphate + Thiamin monophosphate  (cytosol)
   Genes: 645463.20.peg.1731 or 645463.20.peg.1618

5. thiamine-phosphate kinase (TMPK), EC 2.7.4.16
   ATP + Thiamin monophosphate -> ADP + Thiamine diphosphate  (cytosol)

6. 4-amino-2-methyl-5-phosphomethylpyrimidine synthetase (AMPMS2)
   5-amino-1-(5-phospho-D-ribosyl)imidazole + H2O + NAD+ -> 4-Amino-2-methyl-5-phosphomethylpyrimidine + 2 Formate + 3 H+ + NADH  (cytosol)

7. thiazole phosphate synthesis (THZPSN)
   ATP + L-cysteine + 1-deoxy-D-xylulose 5-phosphate + L-tyrosine -> 4-Hydroxy-benzyl alcohol + 4-Methyl-5-(2-phosphoethyl)-thiazole + L-alanine + AMP + CO2 + H2O + H+ + Diphosphate  (cytosol)
   Genes: 645463.20.peg.1728 and 645463.20.peg.1729 and (645463.20.peg.747 or 645463.20.peg.1204 or 645463.20.peg.3798 or 645463.20.peg.3071) and 645463.20.peg.1730 and 645463.20.peg.1727

8. Thiamin Pyrophosphokinase (Ec 2.7.6.2) (TMDPK)
   ATP + Thiamin -> AMP + H+ + Thiamine diphosphate  (cytosol)
   Genes: 645463.20.peg.2654

9. thiamine kinase (TMK), EC 2.7.1.89
   ATP + Thiamin -> ADP + H+ + Thiamin monophosphate  (cytosol)

10. thiaminase (TMN), EC 3.5.99.2
   H2O + Thiamin -> 4-Amino-5-hydroxymethyl-2-methylpyrimidine + 4-Methyl-5-(2-hydroxyethyl)-thiazole + H+  (cytosol)

11. hydroxyethylthiazole kinase (HETZK), EC 2.7.1.50
   4-Methyl-5-(2-hydroxyethyl)-thiazole + ATP -> 4-Methyl-5-(2-phosphoethyl)-thiazole + ADP + H+  (cytosol)
   Genes: 645463.20.peg.1617

Genes: 645463.20.peg.62, 645463.20.peg.1617, 645463.20.peg.1728, 645463.20.peg.1729, 645463.20.peg.747, 645463.20.peg.1204, 645463.20.peg.3798, 645463.20.peg.3071, 645463.20.peg.1730, 645463.20.peg.1727, 645463.20.peg.2654, 645463.20.peg.1731, 645463.20.peg.1618